Nitrotoluene degradation in Duodenibacillus massiliensis (metagenomic species pangenome msp_0414)
Subsystem of Gut microbiome atlas model msp_0414, a genome-scale metabolic model of Duodenibacillus massiliensis (metagenomic species pangenome msp_0414). It holds 3 reactions.
The model file names no subsystems; reactions are grouped by the subsystem or pathway that their identifiers have in BiGG, VMH, KEGG or MetaCyc, so a group may be only a fragment of its pathway.

reaction | equation | compartment | EC | gene rule | PMID
rxn07804 | 2 NADPH + 2 H+ + Trinitrotoluene => H2O + 2 NADP + 4-Hydroxylamino-2,6-dinitrotoluene | cytosol | 1.-.-.- | - | -
rxn07807 | 2 NADH + 2 H+ + Trinitrotoluene => H2O + 2 NAD + 4-Hydroxylamino-2,6-dinitrotoluene | cytosol | 1.-.-.- | - | -
rxn07832 | 2 NADH + 2 H+ + Trinitrotoluene <=> H2O + 2 NAD + 2-Hydroxylamino-4,6-dinitrotoluene | cytosol | 1.-.-.- | - | -